One subsystem of blankName (saezlab/metabo-usecases), a genome-scale metabolic model of an organism or community that the file does not name: 4154 reactions and 556 genes (part 5 of 19).

677. MAR06526
   2 chloride [extracellular] + Na+ [extracellular] + NH4+ [extracellular] → 2 chloride [cytosol] + Na+ [cytosol] + NH4+ [cytosol]
   Genes: Slc12a1 or Slc12a2

678. MAR06527
   chloride [extracellular] + NH4+ [extracellular] → chloride [cytosol] + NH4+ [cytosol]
   Genes: Slc12a4 or Slc12a6 or Slc12a7

679. MAR08671
   chloride [extracellular] + 2 iodide [cytosol] → chloride [cytosol] + 2 iodide [extracellular]
   Genes: Slc26a4

680. MAR06989
   iodide [extracellular] + Na+ [extracellular] → iodide [cytosol] + Na+ [cytosol]
   Genes: Slc5a5

681. MAR07739
   iodide [cytosol] → iodide [extracellular]
   Genes: Slc5a8

682. MAR08924
   iodide [extracellular] + 2 Na+ [extracellular] → iodide [cytosol] + 2 Na+ [cytosol]
   Genes: Slc5a5

683. MAR06990
   iodide [cytosol] ⇌ iodide [endoplasmic reticulum]

684. MAR09591
   alanine [extracellular] + chloride [extracellular] + 2 Na+ [extracellular] → alanine [cytosol] + chloride [cytosol] + 2 Na+ [cytosol]
   Genes: Slc6a14 or Slc6a9

685. MAR05458
   alanine [cytosol] + glycine [extracellular] ⇌ alanine [extracellular] + glycine [cytosol]
   Genes: Slc3a2 or Slc7a10 or Slc7a5
   Evidence: PMID 14770309, 14770310

686. MAR05077
   alanine [extracellular] → alanine [cytosol]
   Genes: (Slc3a2 and Slc7a8) or Slc36a1 or Slc43a1 or Slc43a2 or Slc7a1 or Slc7a10 or Slc7a2 or Slc7a3 or Slc7a5 or Slc7a7
   Evidence: PMID 12930836, 16288981, 911815, 10049700, 10574970, 11389679, 11557028, 11564694, 12824232, 14574404

687. MAR05473
   alanine [cytosol] + glutamine [extracellular] ⇌ alanine [extracellular] + glutamine [cytosol]
   Genes: Slc3a2 or Slc7a10 or Slc7a5
   Evidence: PMID 14770309, 14770310

688. MAR05305
   alanine [extracellular] + Na+ [extracellular] → alanine [cytosol] + Na+ [cytosol]
   Genes: Slc1a4 or Slc1a5 or Slc38a1 or Slc38a2 or Slc38a4 or Slc6a15 or Slc6a19 or Slc7a1 or Slc7a2 or Slc7a3
   Evidence: PMID 12845534, 10823827, 11452978, 15632147

689. MAR05474
   alanine [cytosol] + serine [extracellular] ⇌ alanine [extracellular] + serine [cytosol]
   Genes: Slc7a5
   Evidence: PMID 14770309, 14770310

690. MAR05307
   alanine [extracellular] + H+ [cytosol] + 2 Na+ [extracellular] → alanine [cytosol] + H+ [extracellular] + 2 Na+ [cytosol]
   Genes: Slc38a3 or Slc38a5

691. MAR05475
   alanine [cytosol] + methionine [extracellular] ⇌ alanine [extracellular] + methionine [cytosol]
   Genes: Slc7a5
   Evidence: PMID 14770309, 14770310

692. MAR05476
   alanine [cytosol] + tryptophan [extracellular] ⇌ alanine [extracellular] + tryptophan [cytosol]
   Genes: Slc7a5
   Evidence: PMID 14770309, 14770310

693. MAR05477
   alanine [cytosol] + phenylalanine [extracellular] ⇌ alanine [extracellular] + phenylalanine [cytosol]
   Genes: Slc7a5
   Evidence: PMID 14770309, 14770310

694. MAR05478
   alanine [cytosol] + tyrosine [extracellular] ⇌ alanine [extracellular] + tyrosine [cytosol]
   Genes: Slc7a5
   Evidence: PMID 14770309, 14770310

695. MAR05479
   alanine [cytosol] + cysteine [extracellular] ⇌ alanine [extracellular] + cysteine [cytosol]
   Genes: Slc7a5
   Evidence: PMID 14770309, 14770310

696. MAR05480
   alanine [cytosol] + leucine [extracellular] ⇌ alanine [extracellular] + leucine [cytosol]
   Genes: Slc7a5
   Evidence: PMID 14770309, 14770310

697. MAR05481
   alanine [cytosol] + proline [extracellular] ⇌ alanine [extracellular] + proline [cytosol]
   Genes: Slc7a5
   Evidence: PMID 14770309, 14770310

698. MAR05482
   alanine [cytosol] + asparagine [extracellular] ⇌ alanine [extracellular] + asparagine [cytosol]
   Genes: Slc7a5
   Evidence: PMID 14770309, 14770310

699. MAR05483
   alanine [cytosol] + valine [extracellular] ⇌ alanine [extracellular] + valine [cytosol]
   Genes: Slc7a5
   Evidence: PMID 14770309, 14770310

700. MAR05484
   alanine [cytosol] + threonine [extracellular] ⇌ alanine [extracellular] + threonine [cytosol]
   Genes: Slc7a5
   Evidence: PMID 14770309, 14770310

701. MAR05485
   alanine [cytosol] + homoserine [extracellular] ⇌ alanine [extracellular] + homoserine [cytosol]
   Genes: Slc7a5
   Evidence: PMID 14770309, 14770310

702. MAR05486
   alanine [cytosol] + isoleucine [extracellular] ⇌ alanine [extracellular] + isoleucine [cytosol]
   Genes: Slc7a5
   Evidence: PMID 14770309, 14770310

703. MAR05602
   alanine [extracellular] + glycine [cytosol] + Na+ [extracellular] → alanine [cytosol] + glycine [extracellular] + Na+ [cytosol]
   Genes: Slc7a5 or Slc7a6
   Evidence: PMID 14770309, 14770310

704. MAR05587
   alanine [cytosol] + glycine [extracellular] + Na+ [extracellular] → alanine [extracellular] + glycine [cytosol] + Na+ [cytosol]
   Genes: Slc7a5 or Slc7a6
   Evidence: PMID 14770309, 14770310

705. MAR05603
   alanine [extracellular] + glutamine [cytosol] + Na+ [extracellular] → alanine [cytosol] + glutamine [extracellular] + Na+ [cytosol]
   Genes: Slc1a5 or Slc7a6
   Evidence: PMID 14770309, 14770310

706. MAR05618
   alanine [cytosol] + glutamine [extracellular] + Na+ [extracellular] → alanine [extracellular] + glutamine [cytosol] + Na+ [cytosol]
   Genes: Slc1a5 or Slc7a6
   Evidence: PMID 14770309, 14770310

707. MAR05604
   alanine [extracellular] + Na+ [extracellular] + serine [cytosol] → alanine [cytosol] + Na+ [cytosol] + serine [extracellular]
   Genes: Slc1a4 or Slc1a5 or Slc7a6
   Evidence: PMID 14770309, 14770310

708. MAR05633
   alanine [cytosol] + Na+ [extracellular] + serine [extracellular] → alanine [extracellular] + Na+ [cytosol] + serine [cytosol]
   Genes: Slc1a4 or Slc1a5 or Slc7a6
   Evidence: PMID 14770309, 14770310

709. MAR05605
   alanine [extracellular] + methionine [cytosol] + Na+ [extracellular] → alanine [cytosol] + methionine [extracellular] + Na+ [cytosol]
   Genes: Slc7a5 or Slc7a6
   Evidence: PMID 14770309, 14770310

710. MAR05648
   alanine [cytosol] + methionine [extracellular] + Na+ [extracellular] → alanine [extracellular] + methionine [cytosol] + Na+ [cytosol]
   Genes: Slc7a5 or Slc7a6
   Evidence: PMID 14770309, 14770310

711. MAR05606
   alanine [extracellular] + Na+ [extracellular] + tryptophan [cytosol] → alanine [cytosol] + Na+ [cytosol] + tryptophan [extracellular]
   Genes: Slc7a5 or Slc7a6
   Evidence: PMID 14770309, 14770310

712. MAR05663
   alanine [cytosol] + Na+ [extracellular] + tryptophan [extracellular] → alanine [extracellular] + Na+ [cytosol] + tryptophan [cytosol]
   Genes: Slc7a5 or Slc7a6
   Evidence: PMID 14770309, 14770310

713. MAR05607
   alanine [extracellular] + Na+ [extracellular] + phenylalanine [cytosol] → alanine [cytosol] + Na+ [cytosol] + phenylalanine [extracellular]
   Genes: Slc7a5 or Slc7a6
   Evidence: PMID 14770309, 14770310

714. MAR05678
   alanine [cytosol] + Na+ [extracellular] + phenylalanine [extracellular] → alanine [extracellular] + Na+ [cytosol] + phenylalanine [cytosol]
   Genes: Slc7a6
   Evidence: PMID 14770309, 14770310

715. MAR05608
   alanine [extracellular] + Na+ [extracellular] + tyrosine [cytosol] → alanine [cytosol] + Na+ [cytosol] + tyrosine [extracellular]
   Genes: Slc7a5 or Slc7a6
   Evidence: PMID 14770309, 14770310

716. MAR05693
   alanine [cytosol] + Na+ [extracellular] + tyrosine [extracellular] → alanine [extracellular] + Na+ [cytosol] + tyrosine [cytosol]
   Genes: Slc7a6
   Evidence: PMID 14770309, 14770310

717. MAR05609
   alanine [extracellular] + cysteine [cytosol] + Na+ [extracellular] → alanine [cytosol] + cysteine [extracellular] + Na+ [cytosol]
   Genes: Slc1a4 or Slc1a5 or Slc7a6
   Evidence: PMID 14770309, 14770310

718. MAR05708
   alanine [cytosol] + cysteine [extracellular] + Na+ [extracellular] → alanine [extracellular] + cysteine [cytosol] + Na+ [cytosol]
   Genes: Slc1a4 or Slc1a5 or Slc7a6
   Evidence: PMID 14770309, 14770310

719. MAR05610
   alanine [extracellular] + leucine [cytosol] + Na+ [extracellular] → alanine [cytosol] + leucine [extracellular] + Na+ [cytosol]
   Genes: Slc7a5 or Slc7a6
   Evidence: PMID 14770309, 14770310

720. MAR05723
   alanine [cytosol] + leucine [extracellular] + Na+ [extracellular] → alanine [extracellular] + leucine [cytosol] + Na+ [cytosol]
   Genes: Slc7a6
   Evidence: PMID 14770309, 14770310

721. MAR05611
   alanine [extracellular] + Na+ [extracellular] + proline [cytosol] → alanine [cytosol] + Na+ [cytosol] + proline [extracellular]
   Genes: Slc7a5 or Slc7a6
   Evidence: PMID 14770309, 14770310

722. MAR05738
   alanine [cytosol] + Na+ [extracellular] + proline [extracellular] → alanine [extracellular] + Na+ [cytosol] + proline [cytosol]
   Genes: Slc7a6
   Evidence: PMID 14770309, 14770310

723. MAR05612
   alanine [extracellular] + asparagine [cytosol] + Na+ [extracellular] → alanine [cytosol] + asparagine [extracellular] + Na+ [cytosol]
   Genes: Slc1a5 or Slc7a6
   Evidence: PMID 14770309, 14770310

724. MAR05753
   alanine [cytosol] + asparagine [extracellular] + Na+ [extracellular] → alanine [extracellular] + asparagine [cytosol] + Na+ [cytosol]
   Genes: Slc1a5 or Slc7a6
   Evidence: PMID 14770309, 14770310

725. MAR05613
   alanine [extracellular] + Na+ [extracellular] + valine [cytosol] → alanine [cytosol] + Na+ [cytosol] + valine [extracellular]
   Genes: Slc7a5 or Slc7a6
   Evidence: PMID 14770309, 14770310

726. MAR05768
   alanine [cytosol] + Na+ [extracellular] + valine [extracellular] → alanine [extracellular] + Na+ [cytosol] + valine [cytosol]
   Genes: Slc7a6
   Evidence: PMID 14770309, 14770310

727. MAR05614
   alanine [extracellular] + Na+ [extracellular] + threonine [cytosol] → alanine [cytosol] + Na+ [cytosol] + threonine [extracellular]
   Genes: Slc1a4 or Slc1a5 or Slc7a6
   Evidence: PMID 14770309, 14770310

728. MAR05783
   alanine [cytosol] + Na+ [extracellular] + threonine [extracellular] → alanine [extracellular] + Na+ [cytosol] + threonine [cytosol]
   Genes: Slc1a4 or Slc1a5 or Slc7a6
   Evidence: PMID 14770309, 14770310

729. MAR05615
   alanine [extracellular] + homoserine [cytosol] + Na+ [extracellular] → alanine [cytosol] + homoserine [extracellular] + Na+ [cytosol]
   Genes: Slc7a5 or Slc7a6
   Evidence: PMID 14770309, 14770310

730. MAR05798
   alanine [cytosol] + homoserine [extracellular] + Na+ [extracellular] → alanine [extracellular] + homoserine [cytosol] + Na+ [cytosol]
   Genes: Slc7a6
   Evidence: PMID 14770309, 14770310

731. MAR05616
   alanine [extracellular] + isoleucine [cytosol] + Na+ [extracellular] → alanine [cytosol] + isoleucine [extracellular] + Na+ [cytosol]
   Genes: Slc7a5 or Slc7a6
   Evidence: PMID 14770309, 14770310

732. MAR05813
   alanine [cytosol] + isoleucine [extracellular] + Na+ [extracellular] → alanine [extracellular] + isoleucine [cytosol] + Na+ [cytosol]
   Genes: Slc7a6
   Evidence: PMID 14770309, 14770310

733. MAR05832
   alanine [extracellular] + lysine [cytosol] + Na+ [extracellular] → alanine [cytosol] + lysine [extracellular] + Na+ [cytosol]
   Genes: Slc7a6
   Evidence: PMID 14770309, 14770310

734. MAR05908
   alanine [cytosol] + lysine [extracellular] → alanine [extracellular] + lysine [cytosol]
   Genes: Slc3a1 and Slc7a6 and Slc7a9
   Evidence: PMID 14770309, 14770310

735. MAR05833
   alanine [extracellular] + arginine [cytosol] + Na+ [extracellular] → alanine [cytosol] + arginine [extracellular] + Na+ [cytosol]
   Genes: Slc7a6
   Evidence: PMID 14770309, 14770310

736. MAR05924
   alanine [cytosol] + arginine [extracellular] → alanine [extracellular] + arginine [cytosol]
   Genes: Slc3a1 and Slc7a6 and Slc7a9
   Evidence: PMID 14770309, 14770310

737. MAR05834
   alanine [extracellular] + Na+ [extracellular] + ornithine [cytosol] → alanine [cytosol] + Na+ [cytosol] + ornithine [extracellular]
   Genes: Slc7a6
   Evidence: PMID 14770309, 14770310

738. MAR05940
   alanine [cytosol] + ornithine [extracellular] → alanine [extracellular] + ornithine [cytosol]
   Genes: Slc3a1 and Slc7a6 and Slc7a9
   Evidence: PMID 14770309, 14770310

739. MAR05835
   alanine [extracellular] + histidine [cytosol] + Na+ [extracellular] → alanine [cytosol] + histidine [extracellular] + Na+ [cytosol]
   Genes: Slc7a6
   Evidence: PMID 14770309, 14770310

740. MAR05956
   alanine [cytosol] + histidine [extracellular] → alanine [extracellular] + histidine [cytosol]
   Genes: Slc3a1 and Slc7a6 and Slc7a9
   Evidence: PMID 14770309, 14770310

741. MAR05836
   alanine [extracellular] + citrulline [cytosol] + Na+ [extracellular] → alanine [cytosol] + citrulline [extracellular] + Na+ [cytosol]
   Genes: Slc7a6
   Evidence: PMID 14770309, 14770310

742. MAR05972
   alanine [cytosol] + citrulline [extracellular] → alanine [extracellular] + citrulline [cytosol]
   Genes: Slc3a1 and Slc7a6 and Slc7a9
   Evidence: PMID 14770309, 14770310

743. MAR06372
   alanine [extracellular] + H+ [extracellular] → alanine [cytosol] + H+ [cytosol]
   Genes: Slc36a1 or Slc36a2 or Slc36a3 or Slc36a4
   Evidence: PMID 12748860

744. MAR05113
   alanine [cytosol] → alanine [mitochondria]
   Genes: Sfxn1
   Evidence: PMID 30442778

745. MAR04790
   alanine [cytosol] ⇌ alanine [peroxisome]

746. L-Alanine Reversible Transport via Proton Symport, Lysosomal
   alanine [lysosome] + H+ [lysosome] ⇌ alanine [cytosol] + H+ [cytosol]
   Genes: Slc36a1
   Evidence: PMID 11390972, 11959859

747. Transport of L-Cystine (L-Alanine antiport) by B0, +At Transporter
   alanine [cytosol] + cystine [extracellular] → alanine [extracellular] + cystine [cytosol]
   Genes: Slc3a1 and Slc7a9
   Evidence: PMID 10958334, 19184091, 18195088, 11546643

748. MAR09605
   alanine [extracellular] + H+ [cytosol] + Na+ [extracellular] → alanine [cytosol] + H+ [extracellular] + Na+ [cytosol]
   Genes: Slc38a5

749. Transport of Alanine by Y+Lat1 Or Y+Lat2 with Symporter of H
   alanine [extracellular] + arginine [cytosol] + H+ [extracellular] → alanine [cytosol] + arginine [extracellular] + H+ [cytosol]
   Genes: (Slc3a2 and Slc7a6) or (Slc3a2 and Slc7a7)
   Evidence: PMID 11546643, 18195088

750. MAR05068
   arginine [extracellular] → arginine [cytosol]
   Genes: Slc38a4 or Slc7a1 or Slc7a2 or Slc7a3
   Evidence: PMID 17466261, 7718542, 10049700, 10072483, 10391915, 10574970, 11004451, 11311135, 11389679, 11557028, 11564694, 11742812, 11827462, 12117417, 12824232, 14574404, 14770310, 7690540, 9751058, 9759917, 12883891, 16288981, 1904693, 4424190, 6432599, 9868191, 15465786, 16082501

751. MAR05578
   arginine [cytosol] + lysine [extracellular] ⇌ arginine [extracellular] + lysine [cytosol]
   Genes: Slc3a2 or Slc7a5 or Slc7a6
   Evidence: PMID 14770309, 14770310

752. MAR05582
   arginine [cytosol] + ornithine [extracellular] ⇌ arginine [extracellular] + ornithine [cytosol]
   Genes: Slc7a5 or Slc7a6
   Evidence: PMID 14770309, 14770310

753. MAR05583
   arginine [cytosol] + histidine [extracellular] ⇌ arginine [extracellular] + histidine [cytosol]
   Genes: Slc7a5 or Slc7a6
   Evidence: PMID 14770309, 14770310

754. MAR05584
   arginine [cytosol] + citrulline [extracellular] ⇌ arginine [extracellular] + citrulline [cytosol]
   Genes: Slc7a5 or Slc7a6
   Evidence: PMID 14770309, 14770310

755. MAR05923
   arginine [extracellular] + glycine [cytosol] → arginine [cytosol] + glycine [extracellular]
   Genes: Slc3a1 and Slc7a6 and Slc7a9
   Evidence: PMID 14770309, 14770310

756. MAR05828
   arginine [cytosol] + glycine [extracellular] + Na+ [extracellular] → arginine [extracellular] + glycine [cytosol] + Na+ [cytosol]
   Genes: Slc7a6
   Evidence: PMID 14770309, 14770310

757. MAR05925
   arginine [extracellular] + glutamine [cytosol] → arginine [cytosol] + glutamine [extracellular]
   Genes: Slc3a1 and Slc7a6 and Slc7a9
   Evidence: PMID 14770309, 14770310

758. MAR05838
   arginine [cytosol] + glutamine [extracellular] + Na+ [extracellular] → arginine [extracellular] + glutamine [cytosol] + Na+ [cytosol]
   Genes: Slc7a6
   Evidence: PMID 14770309, 14770310

759. MAR05926
   arginine [extracellular] + serine [cytosol] → arginine [cytosol] + serine [extracellular]
   Genes: Slc3a1 and Slc7a6 and Slc7a9
   Evidence: PMID 14770309, 14770310

760. MAR05843
   arginine [cytosol] + Na+ [extracellular] + serine [extracellular] → arginine [extracellular] + Na+ [cytosol] + serine [cytosol]
   Genes: Slc7a6
   Evidence: PMID 14770309, 14770310

761. MAR05927
   arginine [extracellular] + methionine [cytosol] → arginine [cytosol] + methionine [extracellular]
   Genes: Slc3a1 and Slc7a6 and Slc7a9
   Evidence: PMID 14770309, 14770310

762. MAR05848
   arginine [cytosol] + methionine [extracellular] + Na+ [extracellular] → arginine [extracellular] + methionine [cytosol] + Na+ [cytosol]
   Genes: Slc7a6
   Evidence: PMID 14770309, 14770310

763. MAR05928
   arginine [extracellular] + tryptophan [cytosol] → arginine [cytosol] + tryptophan [extracellular]
   Genes: Slc3a1 and Slc7a6 and Slc7a9
   Evidence: PMID 14770309, 14770310

764. MAR05853
   arginine [cytosol] + Na+ [extracellular] + tryptophan [extracellular] → arginine [extracellular] + Na+ [cytosol] + tryptophan [cytosol]
   Genes: Slc7a6
   Evidence: PMID 14770309, 14770310

765. MAR05929
   arginine [extracellular] + phenylalanine [cytosol] → arginine [cytosol] + phenylalanine [extracellular]
   Genes: Slc3a1 and Slc7a6 and Slc7a9
   Evidence: PMID 14770309, 14770310

766. MAR05858
   arginine [cytosol] + Na+ [extracellular] + phenylalanine [extracellular] → arginine [extracellular] + Na+ [cytosol] + phenylalanine [cytosol]
   Genes: Slc7a6
   Evidence: PMID 14770309, 14770310

767. MAR05930
   arginine [extracellular] + tyrosine [cytosol] → arginine [cytosol] + tyrosine [extracellular]
   Genes: Slc3a1 and Slc7a6 and Slc7a9
   Evidence: PMID 14770309, 14770310

768. MAR05863
   arginine [cytosol] + Na+ [extracellular] + tyrosine [extracellular] → arginine [extracellular] + Na+ [cytosol] + tyrosine [cytosol]
   Genes: Slc7a6
   Evidence: PMID 14770309, 14770310

769. MAR05931
   arginine [extracellular] + cysteine [cytosol] → arginine [cytosol] + cysteine [extracellular]
   Genes: Slc3a1 and Slc7a6 and Slc7a9
   Evidence: PMID 14770309, 14770310

770. MAR05868
   arginine [cytosol] + cysteine [extracellular] + Na+ [extracellular] → arginine [extracellular] + cysteine [cytosol] + Na+ [cytosol]
   Genes: Slc7a6
   Evidence: PMID 14770309, 14770310

771. MAR05932
   arginine [extracellular] + leucine [cytosol] → arginine [cytosol] + leucine [extracellular]
   Genes: Slc3a1 and Slc7a6 and Slc7a9
   Evidence: PMID 14770309, 14770310

772. MAR05873
   arginine [cytosol] + leucine [extracellular] + Na+ [extracellular] → arginine [extracellular] + leucine [cytosol] + Na+ [cytosol]
   Genes: Slc3a2 or Slc7a6 or Slc7a7
   Evidence: PMID 14770309, 14770310

773. MAR05933
   arginine [extracellular] + proline [cytosol] → arginine [cytosol] + proline [extracellular]
   Genes: Slc3a1 and Slc7a6 and Slc7a9
   Evidence: PMID 14770309, 14770310

774. MAR05878
   arginine [cytosol] + Na+ [extracellular] + proline [extracellular] → arginine [extracellular] + Na+ [cytosol] + proline [cytosol]
   Genes: Slc7a6
   Evidence: PMID 14770309, 14770310

775. MAR05934
   arginine [extracellular] + asparagine [cytosol] → arginine [cytosol] + asparagine [extracellular]
   Genes: Slc3a1 and Slc7a6 and Slc7a9
   Evidence: PMID 14770309, 14770310

776. MAR05883
   arginine [cytosol] + asparagine [extracellular] + Na+ [extracellular] → arginine [extracellular] + asparagine [cytosol] + Na+ [cytosol]
   Genes: Slc7a6
   Evidence: PMID 14770309, 14770310

777. MAR05935
   arginine [extracellular] + valine [cytosol] → arginine [cytosol] + valine [extracellular]
   Genes: Slc3a1 and Slc7a6 and Slc7a9
   Evidence: PMID 14770309, 14770310

778. MAR05888
   arginine [cytosol] + Na+ [extracellular] + valine [extracellular] → arginine [extracellular] + Na+ [cytosol] + valine [cytosol]
   Genes: Slc7a6
   Evidence: PMID 14770309, 14770310

779. MAR05936
   arginine [extracellular] + threonine [cytosol] → arginine [cytosol] + threonine [extracellular]
   Genes: Slc3a1 and Slc7a6 and Slc7a9
   Evidence: PMID 14770309, 14770310

780. MAR05893
   arginine [cytosol] + Na+ [extracellular] + threonine [extracellular] → arginine [extracellular] + Na+ [cytosol] + threonine [cytosol]
   Genes: Slc7a6
   Evidence: PMID 14770309, 14770310

781. MAR05937
   arginine [extracellular] + homoserine [cytosol] → arginine [cytosol] + homoserine [extracellular]
   Genes: Slc3a1 and Slc7a6 and Slc7a9
   Evidence: PMID 14770309, 14770310

782. MAR05898
   arginine [cytosol] + homoserine [extracellular] + Na+ [extracellular] → arginine [extracellular] + homoserine [cytosol] + Na+ [cytosol]
   Genes: Slc7a6
   Evidence: PMID 14770309, 14770310

783. MAR05938
   arginine [extracellular] + isoleucine [cytosol] → arginine [cytosol] + isoleucine [extracellular]
   Genes: Slc3a1 and Slc7a6 and Slc7a9
   Evidence: PMID 14770309, 14770310

784. MAR05903
   arginine [cytosol] + isoleucine [extracellular] + Na+ [extracellular] → arginine [extracellular] + isoleucine [cytosol] + Na+ [cytosol]
   Genes: Slc7a6
   Evidence: PMID 14770309, 14770310

785. MAR08629
   arginine [extracellular] + Na+ [extracellular] → arginine [cytosol] + Na+ [cytosol]

786. MAR06299
   arginine [cytosol] + lysine [mitochondria] + H+ [inner mitochondria] → arginine [mitochondria] + H+ [mitochondria] + lysine [cytosol]
   Genes: Slc25a2
   Evidence: PMID 14598172

787. MAR06300
   arginine [mitochondria] + lysine [cytosol] + H+ [inner mitochondria] → arginine [cytosol] + H+ [mitochondria] + lysine [mitochondria]
   Genes: Slc25a2
   Evidence: PMID 14598172

788. MAR06308
   arginine [cytosol] + ornithine [mitochondria] + H+ [inner mitochondria] → arginine [mitochondria] + H+ [mitochondria] + ornithine [cytosol]
   Genes: Slc25a15 or Slc25a2
   Evidence: PMID 14598172

789. MAR06307
   arginine [mitochondria] + ornithine [cytosol] + H+ [inner mitochondria] → arginine [cytosol] + H+ [mitochondria] + ornithine [mitochondria]
   Genes: Slc25a15 or Slc25a2
   Evidence: PMID 14598172

790. MAR06310
   arginine [cytosol] + histidine [mitochondria] + H+ [inner mitochondria] → arginine [mitochondria] + H+ [mitochondria] + histidine [cytosol]
   Genes: Slc25a2
   Evidence: PMID 14598172

791. MAR06309
   arginine [mitochondria] + H+ [cytosol] + histidine [cytosol] → arginine [cytosol] + H+ [mitochondria] + histidine [mitochondria]
   Genes: Slc25a2
   Evidence: PMID 14598172

792. MAR06312
   arginine [cytosol] + citrulline [mitochondria] + H+ [inner mitochondria] → arginine [mitochondria] + citrulline [cytosol] + H+ [mitochondria]
   Genes: Slc25a2
   Evidence: PMID 14598172

793. MAR06311
   arginine [mitochondria] + citrulline [cytosol] + H+ [cytosol] → arginine [cytosol] + citrulline [mitochondria] + H+ [mitochondria]
   Genes: Slc25a2
   Evidence: PMID 14598172

794. MAR06323
   arginine [cytosol] + H+ [inner mitochondria] → arginine [mitochondria] + H+ [mitochondria]
   Genes: Slc25a15 or Slc25a2
   Evidence: PMID 14598172, 18406340

795. Arginine Mitochondrial Transport via Ornithine Carrier, EC 4.3.2.1
   arginine [cytosol] + H+ [mitochondria] ⇌ arginine [mitochondria] + H+ [cytosol]
   Genes: Slc25a15 or Slc25a2
   Evidence: PMID 14598172, 8132483

796. Transport of Glutamine by Y+Lat1 Or Y+Lat2 with Symporter of H
   arginine [cytosol] + glutamine [extracellular] + H+ [extracellular] → arginine [extracellular] + glutamine [cytosol] + H+ [cytosol]
   Genes: (Slc3a2 and Slc7a6) or (Slc3a2 and Slc7a7)
   Evidence: PMID 11546643, 18195088

797. MAR09592
   arginine [extracellular] + chloride [extracellular] + 2 Na+ [extracellular] → arginine [cytosol] + chloride [cytosol] + 2 Na+ [cytosol]
   Genes: Slc6a14 or Slc6a9

798. Transport of L-Histidine by Y+Lat1 Or Y+Lat2 Transporters
   arginine [cytosol] + histidine [extracellular] + Na+ [extracellular] → arginine [extracellular] + histidine [cytosol] + Na+ [cytosol]
   Genes: (Slc3a2 and Slc7a6) or (Slc3a2 and Slc7a7)
   Evidence: PMID 11546643, 18195088

799. Arginine Transport by B0At3
   arginine [extracellular] + chloride [extracellular] + Na+ [extracellular] → arginine [cytosol] + chloride [cytosol] + Na+ [cytosol]
   Genes: Cltrn and Slc6a18

800. Transport of Histidine by Y+Lat1 Or Y+Lat2 with Symporter of H
   arginine [cytosol] + H+ [extracellular] + histidine [extracellular] → arginine [extracellular] + H+ [cytosol] + histidine [cytosol]
   Genes: (Slc3a2 and Slc7a6) or (Slc3a2 and Slc7a7)
   Evidence: PMID 11546643, 18195088

801. Putrescine Export via Putrescine/Arginine Antiporter, EC 3.6.3.44
   arginine [extracellular] + putrescine [cytosol] → arginine [cytosol] + putrescine [extracellular]
   Genes: Slc3a2 and Slc7a7

802. Transport of Leucine by Y+Lat1 Or Y+Lat2 with Symporter of H
   arginine [cytosol] + H+ [extracellular] + leucine [extracellular] → arginine [extracellular] + H+ [cytosol] + leucine [cytosol]
   Genes: (Slc3a2 and Slc7a6) or (Slc3a2 and Slc7a7)
   Evidence: PMID 11546643, 18195088

803. Transport by Y+Lat-2 into Extracellular Space
   arginine [extracellular] + N1-acetylspermidine [cytosol] → arginine [cytosol] + N1-acetylspermidine [extracellular]
   Genes: Slc3a2 and Slc7a6
   Evidence: PMID 18660501

804. Transport of Methionine by Y+Lat1 Or Y+Lat2 with Symporter of H
   arginine [cytosol] + H+ [extracellular] + methionine [extracellular] → arginine [extracellular] + H+ [cytosol] + methionine [cytosol]
   Genes: (Slc3a2 and Slc7a6) or (Slc3a2 and Slc7a7)
   Evidence: PMID 11546643, 18195088

805. MAR05073
   methionine [cytosol] → methionine [extracellular]
   Genes: (Slc3a2 and Slc7a8) or Slc36a1 or Slc43a1 or Slc43a2 or Slc7a1 or Slc7a2 or Slc7a3 or Slc7a5 or Slc7a7
   Evidence: PMID 12930836, 16288981, 911815, 10049700, 10574970, 11389679, 11557028, 11564694, 12824232, 14574404

806. MAR05324
   methionine [extracellular] + Na+ [extracellular] → methionine [cytosol] + Na+ [cytosol]
   Genes: Slc22a5 or Slc38a1 or Slc38a2 or Slc38a4 or Slc6a15 or Slc6a19
   Evidence: PMID 12845534

807. MAR05461
   glycine [cytosol] + methionine [extracellular] ⇌ glycine [extracellular] + methionine [cytosol]
   Genes: Slc7a5
   Evidence: PMID 14770309, 14770310

808. MAR05076
   glycine [extracellular] → glycine [cytosol]
   Genes: (Slc3a2 and Slc7a8) or Slc36a1 or Slc43a1 or Slc43a2 or Slc6a18 or Slc7a1 or Slc7a10 or Slc7a2 or Slc7a3 or Slc7a5 or Slc7a7
   Evidence: PMID 12930836, 16288981, 911815, 10049700, 10574970, 11389679, 11557028, 11564694, 12824232, 14574404

809. MAR05459
   glutamine [cytosol] + glycine [extracellular] ⇌ glutamine [extracellular] + glycine [cytosol]
   Genes: Slc7a5
   Evidence: PMID 14770309, 14770310

810. MAR05078
   glutamine [cytosol] ⇌ glutamine [extracellular]
   Genes: (Slc3a2 and Slc7a8) or Slc36a1 or Slc43a1 or Slc43a2 or Slc7a1 or Slc7a2 or Slc7a3 or Slc7a5 or Slc7a7
   Evidence: PMID 12930836, 16288981, 911815, 10049700, 10574970, 11389679, 11557028, 11564694, 12824232, 14574404

811. MAR05308
   glutamine [extracellular] + Na+ [extracellular] → glutamine [cytosol] + Na+ [cytosol]
   Genes: Slc1a5 or Slc38a1 or Slc38a2 or Slc38a4 or Slc6a15 or Slc6a19
   Evidence: PMID 12845534, 10823827, 11452978, 15632147

812. MAR05487
   glutamine [cytosol] + serine [extracellular] ⇌ glutamine [extracellular] + serine [cytosol]
   Genes: Slc3a2 or Slc7a10 or Slc7a5
   Evidence: PMID 14770309, 14770310

813. MAR05488
   glutamine [cytosol] + methionine [extracellular] ⇌ glutamine [extracellular] + methionine [cytosol]
   Genes: Slc7a5
   Evidence: PMID 14770309, 14770310

814. MAR05489
   glutamine [cytosol] + tryptophan [extracellular] ⇌ glutamine [extracellular] + tryptophan [cytosol]
   Genes: Slc7a5
   Evidence: PMID 14770309, 14770310

815. MAR05490
   glutamine [cytosol] + phenylalanine [extracellular] ⇌ glutamine [extracellular] + phenylalanine [cytosol]
   Genes: Slc7a5
   Evidence: PMID 14770309, 14770310

816. MAR05491
   glutamine [cytosol] + tyrosine [extracellular] ⇌ glutamine [extracellular] + tyrosine [cytosol]
   Genes: Slc7a5
   Evidence: PMID 14770309, 14770310

817. MAR05492
   cysteine [cytosol] + glutamine [extracellular] ⇌ cysteine [extracellular] + glutamine [cytosol]
   Genes: (Slc3a2 and Slc7a10) or (Slc3a2 and Slc7a5)
   Evidence: PMID 14770309, 14770310

818. MAR05084
   cysteine [extracellular] → cysteine [cytosol]
   Genes: (Slc3a2 and Slc7a8) or Slc36a1 or Slc43a1 or Slc43a2 or Slc7a1 or Slc7a10 or Slc7a2 or Slc7a3 or Slc7a5 or Slc7a7
   Evidence: PMID 12930836, 16288981, 911815, 10049700, 10574970, 11389679, 11557028, 11564694, 12824232, 14574404

819. MAR05465
   cysteine [cytosol] + glycine [extracellular] ⇌ cysteine [extracellular] + glycine [cytosol]
   Genes: (Slc3a2 and Slc7a8) or Slc7a5
   Evidence: PMID 14770309, 14770310

820. MAR05504
   cysteine [cytosol] + serine [extracellular] ⇌ cysteine [extracellular] + serine [cytosol]
   Genes: Slc7a5
   Evidence: PMID 14770309, 14770310

821. MAR05515
   cysteine [cytosol] + methionine [extracellular] ⇌ cysteine [extracellular] + methionine [cytosol]
   Genes: Slc7a5
   Evidence: PMID 14770309, 14770310

822. MAR05525
   cysteine [cytosol] + tryptophan [extracellular] ⇌ cysteine [extracellular] + tryptophan [cytosol]
   Genes: Slc7a5
   Evidence: PMID 14770309, 14770310

823. MAR05534
   cysteine [cytosol] + phenylalanine [extracellular] ⇌ cysteine [extracellular] + phenylalanine [cytosol]
   Genes: Abca1 or Slc7a5
   Evidence: PMID 14770309, 14770310

824. MAR05542
   cysteine [cytosol] + tyrosine [extracellular] ⇌ cysteine [extracellular] + tyrosine [cytosol]
   Genes: Slc7a5
   Evidence: PMID 14770309, 14770310

825. MAR05550
   cysteine [extracellular] + leucine [cytosol] → cysteine [cytosol] + leucine [extracellular]
   Genes: Slc3a1 and Slc7a9
   Evidence: PMID 14770309, 14770310

826. MAR05551
   cysteine [cytosol] + proline [extracellular] ⇌ cysteine [extracellular] + proline [cytosol]
   Genes: Slc7a5
   Evidence: PMID 14770309, 14770310

827. MAR05552
   asparagine [cytosol] + cysteine [extracellular] ⇌ asparagine [extracellular] + cysteine [cytosol]
   Genes: Slc7a5
   Evidence: PMID 14770309, 14770310

828. MAR05088
   asparagine [extracellular] → asparagine [cytosol]
   Genes: (Slc3a2 and Slc7a8) or Slc36a1 or Slc43a1 or Slc43a2 or Slc7a1 or Slc7a2 or Slc7a3 or Slc7a5 or Slc7a7
   Evidence: PMID 12930836, 16288981, 911815, 10049700, 10574970, 11389679, 11557028, 11564694, 12824232, 14574404

829. MAR05468
   asparagine [cytosol] + glycine [extracellular] ⇌ asparagine [extracellular] + glycine [cytosol]
   Genes: Slc7a5
   Evidence: PMID 14770309, 14770310

830. MAR05311
   asparagine [extracellular] + Na+ [extracellular] → asparagine [cytosol] + Na+ [cytosol]
   Genes: Slc38a1 or Slc38a2 or Slc38a4 or Slc6a15
   Evidence: PMID 12845534, 10823827, 11452978, 15632147

831. MAR05495
   asparagine [cytosol] + glutamine [extracellular] ⇌ asparagine [extracellular] + glutamine [cytosol]
   Genes: Slc7a5
   Evidence: PMID 14770309, 14770310

832. MAR05313
   asparagine [extracellular] + H+ [cytosol] + 2 Na+ [extracellular] → asparagine [cytosol] + H+ [extracellular] + 2 Na+ [cytosol]
   Genes: Slc38a3 or Slc38a5

833. MAR05507
   asparagine [cytosol] + serine [extracellular] ⇌ asparagine [extracellular] + serine [cytosol]
   Genes: Slc7a5
   Evidence: PMID 14770309, 14770310

834. MAR05518
   asparagine [cytosol] + methionine [extracellular] ⇌ asparagine [extracellular] + methionine [cytosol]
   Genes: Slc7a5
   Evidence: PMID 14770309, 14770310

835. MAR05528
   asparagine [cytosol] + tryptophan [extracellular] ⇌ asparagine [extracellular] + tryptophan [cytosol]
   Genes: Abca1 or Slc7a5
   Evidence: PMID 14770309, 14770310

836. MAR05537
   asparagine [cytosol] + phenylalanine [extracellular] ⇌ asparagine [extracellular] + phenylalanine [cytosol]
   Genes: Abca1 or Slc7a5
   Evidence: PMID 14770309, 14770310

837. MAR05545
   asparagine [cytosol] + tyrosine [extracellular] ⇌ asparagine [extracellular] + tyrosine [cytosol]
   Genes: Slc7a5
   Evidence: PMID 14770309, 14770310

838. MAR05558
   asparagine [cytosol] + leucine [extracellular] ⇌ asparagine [extracellular] + leucine [cytosol]
   Genes: Slc7a5
   Evidence: PMID 14770309, 14770310

839. MAR05563
   asparagine [cytosol] + proline [extracellular] ⇌ asparagine [extracellular] + proline [cytosol]
   Genes: Slc7a5
   Evidence: PMID 14770309, 14770310

840. MAR05568
   asparagine [cytosol] + valine [extracellular] ⇌ asparagine [extracellular] + valine [cytosol]
   Genes: Slc7a5
   Evidence: PMID 14770309, 14770310

841. MAR05569
   asparagine [cytosol] + threonine [extracellular] ⇌ asparagine [extracellular] + threonine [cytosol]
   Genes: Slc7a5
   Evidence: PMID 14770309, 14770310

842. MAR05570
   asparagine [cytosol] + homoserine [extracellular] ⇌ asparagine [extracellular] + homoserine [cytosol]
   Genes: Slc7a5
   Evidence: PMID 14770309, 14770310

843. MAR05571
   asparagine [cytosol] + isoleucine [extracellular] ⇌ asparagine [extracellular] + isoleucine [cytosol]
   Genes: Slc7a5
   Evidence: PMID 14770309, 14770310

844. MAR05752
   asparagine [extracellular] + glycine [cytosol] + Na+ [extracellular] → asparagine [cytosol] + glycine [extracellular] + Na+ [cytosol]
   Genes: Slc7a6
   Evidence: PMID 14770309, 14770310

845. MAR05597
   asparagine [cytosol] + glycine [extracellular] + Na+ [extracellular] → asparagine [extracellular] + glycine [cytosol] + Na+ [cytosol]
   Genes: Slc7a5 or Slc7a6
   Evidence: PMID 14770309, 14770310

846. MAR05754
   asparagine [extracellular] + glutamine [cytosol] + Na+ [extracellular] → asparagine [cytosol] + glutamine [extracellular] + Na+ [cytosol]
   Genes: Slc1a5 or Slc7a6
   Evidence: PMID 14770309, 14770310

847. MAR05627
   asparagine [cytosol] + glutamine [extracellular] + Na+ [extracellular] → asparagine [extracellular] + glutamine [cytosol] + Na+ [cytosol]
   Genes: Slc1a5 or Slc7a6
   Evidence: PMID 14770309, 14770310

848. MAR05755
   asparagine [extracellular] + Na+ [extracellular] + serine [cytosol] → asparagine [cytosol] + Na+ [cytosol] + serine [extracellular]
   Genes: Slc1a5 or Slc7a6
   Evidence: PMID 14770309, 14770310

849. MAR05642
   asparagine [cytosol] + Na+ [extracellular] + serine [extracellular] → asparagine [extracellular] + Na+ [cytosol] + serine [cytosol]
   Genes: Slc1a5 or Slc7a6
   Evidence: PMID 14770309, 14770310

850. MAR05756
   asparagine [extracellular] + methionine [cytosol] + Na+ [extracellular] → asparagine [cytosol] + methionine [extracellular] + Na+ [cytosol]
   Genes: Slc7a6
   Evidence: PMID 14770309, 14770310

851. MAR05657
   asparagine [cytosol] + methionine [extracellular] + Na+ [extracellular] → asparagine [extracellular] + methionine [cytosol] + Na+ [cytosol]
   Genes: Slc7a5 or Slc7a6
   Evidence: PMID 14770309, 14770310

852. MAR05757
   asparagine [extracellular] + Na+ [extracellular] + tryptophan [cytosol] → asparagine [cytosol] + Na+ [cytosol] + tryptophan [extracellular]
   Genes: Slc7a6
   Evidence: PMID 14770309, 14770310

853. MAR05672
   asparagine [cytosol] + Na+ [extracellular] + tryptophan [extracellular] → asparagine [extracellular] + Na+ [cytosol] + tryptophan [cytosol]
   Genes: Slc7a5 or Slc7a6
   Evidence: PMID 14770309, 14770310

854. MAR05758
   asparagine [extracellular] + Na+ [extracellular] + phenylalanine [cytosol] → asparagine [cytosol] + Na+ [cytosol] + phenylalanine [extracellular]
   Genes: Slc7a6
   Evidence: PMID 14770309, 14770310

855. MAR05687
   asparagine [cytosol] + Na+ [extracellular] + phenylalanine [extracellular] → asparagine [extracellular] + Na+ [cytosol] + phenylalanine [cytosol]
   Genes: Slc7a6
   Evidence: PMID 14770309, 14770310

856. MAR05759
   asparagine [extracellular] + Na+ [extracellular] + tyrosine [cytosol] → asparagine [cytosol] + Na+ [cytosol] + tyrosine [extracellular]
   Genes: Slc7a6
   Evidence: PMID 14770309, 14770310

857. MAR05702
   asparagine [cytosol] + Na+ [extracellular] + tyrosine [extracellular] → asparagine [extracellular] + Na+ [cytosol] + tyrosine [cytosol]
   Genes: Slc7a6
   Evidence: PMID 14770309, 14770310

858. MAR05760
   asparagine [extracellular] + cysteine [cytosol] + Na+ [extracellular] → asparagine [cytosol] + cysteine [extracellular] + Na+ [cytosol]
   Genes: Slc1a5 or Slc7a6
   Evidence: PMID 14770309, 14770310

859. MAR05717
   asparagine [cytosol] + cysteine [extracellular] + Na+ [extracellular] → asparagine [extracellular] + cysteine [cytosol] + Na+ [cytosol]
   Genes: Slc1a4 or Slc1a5 or Slc7a6
   Evidence: PMID 14770309, 14770310

860. MAR05761
   asparagine [extracellular] + leucine [cytosol] + Na+ [extracellular] → asparagine [cytosol] + leucine [extracellular] + Na+ [cytosol]
   Genes: Slc7a6
   Evidence: PMID 14770309, 14770310

861. MAR05732
   asparagine [cytosol] + leucine [extracellular] + Na+ [extracellular] → asparagine [extracellular] + leucine [cytosol] + Na+ [cytosol]
   Genes: Slc7a6
   Evidence: PMID 14770309, 14770310

862. MAR05762
   asparagine [extracellular] + Na+ [extracellular] + proline [cytosol] → asparagine [cytosol] + Na+ [cytosol] + proline [extracellular]
   Genes: Slc7a6
   Evidence: PMID 14770309, 14770310

863. MAR05747
   asparagine [cytosol] + Na+ [extracellular] + proline [extracellular] → asparagine [extracellular] + Na+ [cytosol] + proline [cytosol]
   Genes: Slc7a6
   Evidence: PMID 14770309, 14770310

864. MAR05763
   asparagine [extracellular] + Na+ [extracellular] + valine [cytosol] → asparagine [cytosol] + Na+ [cytosol] + valine [extracellular]
   Genes: Slc7a6
   Evidence: PMID 14770309, 14770310

865. MAR05778
   asparagine [cytosol] + Na+ [extracellular] + valine [extracellular] → asparagine [extracellular] + Na+ [cytosol] + valine [cytosol]
   Genes: Slc7a6
   Evidence: PMID 14770309, 14770310

866. MAR05764
   asparagine [extracellular] + Na+ [extracellular] + threonine [cytosol] → asparagine [cytosol] + Na+ [cytosol] + threonine [extracellular]
   Genes: Slc1a5 or Slc7a6
   Evidence: PMID 14770309, 14770310

Subsystem: Transport reactions